bin_024 (David-Lee86/min-com-choc): L-tyrosine biosynthesis I
Organism: an organism or community that the file does not name
3 reactions and 2 genes.

1. Chorismate pyruvatemutase (CHORISMATEMUT-RXN)
   chorismate → prephenate  (cytosol)
   Genes: bin_024_contig3_2387_2701_+

2. Prephenate:NAD+ oxidoreductase(decarboxylating) (PREPHENATEDEHYDROG-RXN)
   prephenate + NAD+ → 3-(4-hydroxyphenyl)pyruvate + CO2 + NADH  (cytosol)
   Genes: bin_024_contig69_21714_22517_-

3. L-Tyrosine:2-oxoglutarate aminotransferase (TYROSINE-AMINOTRANSFERASE-RXN)
   L-tyrosine + 2-oxoglutarate ⇌ 3-(4-hydroxyphenyl)pyruvate + L-glutamate  (cytosol)